A KEGG organism pathway
Organism: Streptomyces koelreuteriae (Prokaryotes > Bacteria > Actinomycetota > Streptomyces)
Derived from the reference map by orthology, which does not show that the pathway is active here.

Reaction sequence 1:
1. Pyruvate => (S)-2-Acetolactate. (S)-2-Acetolactate + CO2 <=> 2 Pyruvate (R00226, EC 2.2.1.6). Catalysed by acetolactate synthase I/II/III large subunit: KJK29_10100, KJK29_24195; acetolactate synthase I/III small subunit: ilvN (KJK29_10095).
2. (S)-2-Acetolactate <=> 3-Hydroxy-3-methyl-2-oxobutanoic acid (R05071, EC 1.1.1.86). Catalysed by ketol-acid reductoisomerase: ilvC (KJK29_10090).
3. 3-Hydroxy-3-methyl-2-oxobutanoic acid => (R)-2,3-Dihydroxy-3-methylbutanoate. (R)-2,3-Dihydroxy-3-methylbutanoate + NADP+ <=> 3-Hydroxy-3-methyl-2-oxobutanoic acid + NADPH + H+ (R04440, EC 1.1.1.86). Catalysed by ketol-acid reductoisomerase: ilvC.
Alternative to steps 2-3: (S)-2-Acetolactate => (R)-2,3-Dihydroxy-3-methylbutanoate. (R)-2,3-Dihydroxy-3-methylbutanoate + NADP+ <=> (S)-2-Acetolactate + NADPH + H+ (R04439, EC 1.1.1.86). Catalysed by ketol-acid reductoisomerase: ilvC.
4. (R)-2,3-Dihydroxy-3-methylbutanoate => 3-Methyl-2-oxobutanoic acid. (R)-2,3-Dihydroxy-3-methylbutanoate <=> 3-Methyl-2-oxobutanoic acid + H2O (R04441, EC 4.2.1.9). Catalysed by dihydroxy-acid dehydratase: ilvD (KJK29_15650).
5. 3-Methyl-2-oxobutanoic acid <=> L-Valine. L-Valine + 2-Oxoglutarate <=> 3-Methyl-2-oxobutanoic acid + L-Glutamate (R01214, EC 2.6.1.42). Catalysed by branched-chain amino acid aminotransferase: KJK29_10015, KJK29_31635.
6. New starting compound: 2-Oxobutanoate => (S)-2-Aceto-2-hydroxybutanoate. Pyruvate + 2-Oxobutanoate <=> (S)-2-Aceto-2-hydroxybutanoate + CO2 (R08648, EC 2.2.1.6). Catalysed by acetolactate synthase I/II/III large subunit: KJK29_10100, KJK29_24195; acetolactate synthase I/III small subunit: ilvN.
7. (S)-2-Aceto-2-hydroxybutanoate <=> (R)-3-Hydroxy-3-methyl-2-oxopentanoate (R05069, EC 1.1.1.86). Catalysed by ketol-acid reductoisomerase: ilvC.
8. (R)-3-Hydroxy-3-methyl-2-oxopentanoate => (R)-2,3-Dihydroxy-3-methylpentanoate. (R)-2,3-Dihydroxy-3-methylpentanoate + NADP+ <=> (R)-3-Hydroxy-3-methyl-2-oxopentanoate + NADPH + H+ (R05068, EC 1.1.1.86). Catalysed by ketol-acid reductoisomerase: ilvC.
9. (R)-2,3-Dihydroxy-3-methylpentanoate => (S)-3-Methyl-2-oxopentanoic acid. (R)-2,3-Dihydroxy-3-methylpentanoate <=> (S)-3-Methyl-2-oxopentanoic acid + H2O (R05070, EC 4.2.1.9). Catalysed by dihydroxy-acid dehydratase: ilvD.
10. (S)-3-Methyl-2-oxopentanoic acid <=> L-Isoleucine. L-Isoleucine + 2-Oxoglutarate <=> (S)-3-Methyl-2-oxopentanoic acid + L-Glutamate (R02199, EC 2.6.1.42). Catalysed by branched-chain amino acid aminotransferase: KJK29_10015, KJK29_31635.

Reaction sequence 2:
1. Oxaloacetate + Acetyl-CoA => Citrate. Citrate + CoA <=> Acetyl-CoA + H2O + Oxaloacetate (R00351, EC 2.3.3.1, 2.3.3.5). Catalysed by citrate synthase: KJK29_00900, KJK29_08545, KJK29_08550, KJK29_21260, KJK29_24415.
2. Citrate => Isocitrate. Citrate <=> cis-Aconitate + H2O (R01325, EC 4.2.1.3). Catalysed by aconitate hydratase: acnA (KJK29_07760). Then: Isocitrate <=> cis-Aconitate + H2O (R01900, EC 4.2.1.3). Catalysed by aconitate hydratase: acnA. Alternatively: Citrate <=> Isocitrate (R01324, EC 4.2.1.3). Catalysed by aconitate hydratase: acnA.
3. Isocitrate => 2-Oxoglutarate. Isocitrate + NADP+ <=> Oxalosuccinate + NADPH + H+ (R01899, EC 1.1.1.42). Catalysed by isocitrate dehydrogenase: KJK29_03590. Then: Oxalosuccinate <=> 2-Oxoglutarate + CO2 (R00268, EC 1.1.1.42). Catalysed by isocitrate dehydrogenase: KJK29_03590. Alternatively: Isocitrate + NADP+ <=> 2-Oxoglutarate + CO2 + NADPH + H+ (R00267, EC 1.1.1.42). Catalysed by isocitrate dehydrogenase: KJK29_03590.

Reaction sequence 3:
1. L-Glutamate => N-Acetyl-L-glutamate. Acetyl-CoA + L-Glutamate <=> CoA + N-Acetyl-L-glutamate (R00259, EC 2.3.1.1). Catalysed by amino-acid N-acetyltransferase: KJK29_15780; glutamate N-acetyltransferase / amino-acid N-acetyltransferase: argJ (KJK29_31435); N-acetylglutamate synthase: KJK29_11960.
2. N-Acetyl-L-glutamate => N-Acetyl-L-glutamate 5-phosphate. ATP + N-Acetyl-L-glutamate <=> ADP + N-Acetyl-L-glutamate 5-phosphate (R02649, EC 2.7.2.8). Catalysed by acetylglutamate kinase: argB (KJK29_03475), argB (KJK29_31440).
3. N-Acetyl-L-glutamate 5-phosphate => N-Acetyl-L-glutamate 5-semialdehyde. N-Acetyl-L-glutamate 5-semialdehyde + Orthophosphate + NADP+ <=> N-Acetyl-L-glutamate 5-phosphate + NADPH + H+ (R03443, EC 1.2.1.38). Catalysed by N-acetyl-gamma-glutamyl-phosphate reductase: argC (KJK29_31430).
4. N-Acetyl-L-glutamate 5-semialdehyde => N-Acetylornithine. N-Acetylornithine + 2-Oxoglutarate <=> N-Acetyl-L-glutamate 5-semialdehyde + L-Glutamate (R02283, EC 2.6.1.11). Catalysed by acetylornithine/N-succinyldiaminopimelate aminotransferase: KJK29_31445.
5. N-Acetylornithine => L-Ornithine. N-Acetylornithine + L-Glutamate <=> L-Ornithine + N-Acetyl-L-glutamate (R02282, EC 2.3.1.35). Catalysed by glutamate N-acetyltransferase / amino-acid N-acetyltransferase: argJ.

Reaction sequence 4:
1. 3-Methyl-2-oxobutanoic acid + Acetyl-CoA => alpha-Isopropylmalate. alpha-Isopropylmalate + CoA <=> Acetyl-CoA + 3-Methyl-2-oxobutanoic acid + H2O (R01213, EC 2.3.3.13). Catalysed by 2-isopropylmalate synthase: cimA (KJK29_09980), KJK29_10390, leuA (KJK29_25820).
2. alpha-Isopropylmalate => (2R,3S)-3-Isopropylmalate. alpha-Isopropylmalate <=> 2-Isopropylmaleate + H2O (R03968, EC 4.2.1.33). Catalysed by 3-isopropylmalate/(R)-2-methylmalate dehydratase large subunit: leuC (KJK29_09820); 3-isopropylmalate/(R)-2-methylmalate dehydratase small subunit: leuD (KJK29_09815). Then: (2R,3S)-3-Isopropylmalate <=> 2-Isopropylmaleate + H2O (R04001, EC 4.2.1.33). Catalysed by 3-isopropylmalate/(R)-2-methylmalate dehydratase large subunit: leuC; 3-isopropylmalate/(R)-2-methylmalate dehydratase small subunit: leuD.
3. (2R,3S)-3-Isopropylmalate => 4-Methyl-2-oxopentanoate. (2R,3S)-3-Isopropylmalate + NAD+ <=> (2S)-2-Isopropyl-3-oxosuccinate + NADH + H+ (R04426, EC 1.1.1.85). Catalysed by 3-isopropylmalate dehydrogenase: KJK29_10020. Then: 4-Methyl-2-oxopentanoate + CO2 <=> (2S)-2-Isopropyl-3-oxosuccinate (R01652). Non-enzymatic.

Reaction sequence 5:
1. L-Aspartate => 4-Phospho-L-aspartate. ATP + L-Aspartate <=> ADP + 4-Phospho-L-aspartate (R00480, EC 2.7.2.4). Catalysed by aspartate kinase: KJK29_16715.
2. 4-Phospho-L-aspartate => L-Aspartate 4-semialdehyde. L-Aspartate 4-semialdehyde + Orthophosphate + NADP+ <=> 4-Phospho-L-aspartate + NADPH + H+ (R02291, EC 1.2.1.11). Catalysed by aspartate-semialdehyde dehydrogenase: KJK29_16710, KJK29_24970.
3. L-Aspartate 4-semialdehyde => L-2,4-Diaminobutanoate. L-Glutamate + L-Aspartate 4-semialdehyde <=> 2-Oxoglutarate + L-2,4-Diaminobutanoate (R06977, EC 2.6.1.76). Catalysed by diaminobutyrate-2-oxoglutarate transaminase: KJK29_08705, ectB (KJK29_29895).
4. L-2,4-Diaminobutanoate => N(gamma)-Acetyldiaminobutyrate. L-2,4-Diaminobutanoate + Acetyl-CoA <=> N(gamma)-Acetyldiaminobutyrate + CoA (R06978, EC 2.3.1.178). Catalysed by L-2,4-diaminobutyric acid acetyltransferase: ectA (KJK29_29900).
5. N(gamma)-Acetyldiaminobutyrate => Ectoine. N(gamma)-Acetyldiaminobutyrate <=> H2O + Ectoine (R06979, EC 4.2.1.108). Catalysed by L-ectoine synthase: KJK29_29890.

Reaction sequence 6 (genes listed for only part of it):
1. Pyruvate => (R)-2-Methylmalate. Reaction R07399. No gene is listed for this step.
2. (R)-2-Methylmalate => 2-Methylmaleate. (R)-2-Methylmalate <=> 2-Methylmaleate + H2O (R03896, EC 4.2.1.35). Catalysed by 3-isopropylmalate/(R)-2-methylmalate dehydratase large subunit: leuC; 3-isopropylmalate/(R)-2-methylmalate dehydratase small subunit: leuD.
3. 2-Methylmaleate => D-erythro-3-Methylmalate. 2-Methylmaleate + H2O <=> D-erythro-3-Methylmalate (R03898, EC 4.2.1.35). Catalysed by 3-isopropylmalate/(R)-2-methylmalate dehydratase large subunit: leuC; 3-isopropylmalate/(R)-2-methylmalate dehydratase small subunit: leuD.
4. D-erythro-3-Methylmalate => 2-Oxobutanoate. 2-Oxobutanoate + CO2 + NADH + H+ <=> D-erythro-3-Methylmalate + NAD+ (R00994, EC 1.1.1.85). Catalysed by 3-isopropylmalate dehydrogenase: KJK29_10020.

Further reactions:
2-Oxoglutarate <=> L-Glutamate. L-Alanine + 2-Oxoglutarate <=> Pyruvate + L-Glutamate (R00258, EC 2.6.1.2). Catalysed by alanine-synthesizing transaminase: KJK29_06110, KJK29_12520.
Links 2-Oxoglutarate + L-Phenylalanine and L-Glutamate + Phenylpyruvate. L-Phenylalanine + 2-Oxoglutarate <=> Phenylpyruvate + L-Glutamate (R00694, EC 2.6.1.1). Catalysed by aspartate aminotransferase: KJK29_02470, KJK29_14380.
Links 2-Oxoglutarate + L-Tyrosine and L-Glutamate + 3-(4-Hydroxyphenyl)pyruvate. L-Tyrosine + 2-Oxoglutarate <=> 3-(4-Hydroxyphenyl)pyruvate + L-Glutamate (R00734, EC 2.6.1.1). Catalysed by aspartate aminotransferase: KJK29_02470, KJK29_14380.
2-Oxoglutarate => Succinyl-CoA. 2 Reduced ferredoxin + Succinyl-CoA + CO2 + 2 H+ <=> 2 Oxidized ferredoxin + 2-Oxoglutarate + CoA (R01197, EC 1.2.7.11, 1.2.7.3). Catalysed by 2-oxoglutarate/2-oxoacid ferredoxin oxidoreductase subunit alpha: KJK29_14545; 2-oxoglutarate/2-oxoacid ferredoxin oxidoreductase subunit beta: KJK29_14550.
2-Oxoglutarate => Succinyl-CoA. 2-Oxoglutarate + CoA + NAD+ <=> Succinyl-CoA + CO2 + NADH + H+ (R08549, EC 1.2.1.105). Catalysed by dihydrolipoyl dehydrogenase: lpdA (KJK29_27945); multifunctional 2-oxoglutarate metabolism enzyme: KJK29_11195.
2-Oxoadipate => Glutaryl-CoA. 2-Oxoadipate + CoA + NAD+ <=> Glutaryl-CoA + CO2 + NADH + H+ (R01933, EC 1.2.1.-). Catalysed by dihydrolipoyl dehydrogenase: lpdA.
Pyruvate => Acetyl-CoA. Pyruvate + CoA + NAD+ <=> Acetyl-CoA + CO2 + NADH + H+ (R00209, EC 1.2.1.104). Catalysed by pyruvate dehydrogenase E1 component: aceE (KJK29_26765), aceE (KJK29_27930); dihydrolipoyl dehydrogenase: lpdA; pyruvate dehydrogenase E2 component (dihydrolipoyllysine-residue acetyltransferase): sucB (KJK29_27940).
Pyruvate => Acetyl-CoA. 2 Reduced ferredoxin + Acetyl-CoA + CO2 + 2 H+ <=> 2 Oxidized ferredoxin + Pyruvate + CoA (R01196, EC 1.2.7.11). Catalysed by 2-oxoglutarate/2-oxoacid ferredoxin oxidoreductase subunit alpha: KJK29_14545; 2-oxoglutarate/2-oxoacid ferredoxin oxidoreductase subunit beta: KJK29_14550.
3-Methyl-2-oxobutanoic acid => 2-Methylpropanoyl-CoA. 3-Methyl-2-oxobutanoic acid + CoA + NAD+ <=> 2-Methylpropanoyl-CoA + CO2 + NADH + H+ (R01210, EC 1.2.1.25). Catalysed by 2-oxoisovalerate dehydrogenase E1 component subunit alpha: pdhA (KJK29_18330), pdhA (KJK29_18400); 2-oxoisovalerate dehydrogenase E1 component subunit beta: KJK29_18325, KJK29_18395; dihydrolipoyl dehydrogenase: lpdA; 2-oxoisovalerate dehydrogenase E2 component (dihydrolipoyl transacylase): KJK29_18320, KJK29_18390.
2-Oxobutanoate <=> (S)-2-Aminobutanoate. (S)-2-Aminobutanoate + 2-Oxoglutarate <=> 2-Oxobutanoate + L-Glutamate (R10991, EC 2.6.1.42). Catalysed by branched-chain amino acid aminotransferase: KJK29_10015, KJK29_31635.
(S)-3-Methyl-2-oxopentanoic acid => (S)-2-Methylbutanoyl-CoA. (S)-3-Methyl-2-oxopentanoic acid + CoA + NAD+ <=> (S)-2-Methylbutanoyl-CoA + CO2 + NADH + H+ (R03171, EC 1.2.1.25). Catalysed by 2-oxoisovalerate dehydrogenase E1 component subunit alpha: pdhA; 2-oxoisovalerate dehydrogenase E1 component subunit beta: KJK29_18325, KJK29_18395; dihydrolipoyl dehydrogenase: lpdA; 2-oxoisovalerate dehydrogenase E2 component (dihydrolipoyl transacylase): KJK29_18320, KJK29_18390.
Oxaloacetate <=> L-Aspartate. L-Aspartate + 2-Oxoglutarate <=> Oxaloacetate + L-Glutamate (R00355, EC 2.6.1.1). Catalysed by aspartate aminotransferase: KJK29_02470, KJK29_14380.
alpha-Isopropylmalate => (2R,3S)-3-Isopropylmalate. (2R,3S)-3-Isopropylmalate <=> alpha-Isopropylmalate (R10170, EC 4.2.1.33). Catalysed by 3-isopropylmalate/(R)-2-methylmalate dehydratase large subunit: leuC; 3-isopropylmalate/(R)-2-methylmalate dehydratase small subunit: leuD.
(2R,3S)-3-Isopropylmalate => 4-Methyl-2-oxopentanoate. (2R,3S)-3-Isopropylmalate + NAD+ <=> 4-Methyl-2-oxopentanoate + CO2 + NADH + H+ (R10052, EC 1.1.1.85). Catalysed by 3-isopropylmalate dehydrogenase: KJK29_10020.
4-Methyl-2-oxopentanoate <=> L-Leucine. L-Leucine + 2-Oxoglutarate <=> 4-Methyl-2-oxopentanoate + L-Glutamate (R01090, EC 2.6.1.42). Catalysed by branched-chain amino acid aminotransferase: KJK29_10015, KJK29_31635.
4-Methyl-2-oxopentanoate => 3-Methylbutanoyl-CoA. 4-Methyl-2-oxopentanoate + CoA + NAD+ <=> 3-Methylbutanoyl-CoA + CO2 + NADH + H+ (R01651, EC 1.2.1.25). Catalysed by 2-oxoisovalerate dehydrogenase E1 component subunit alpha: pdhA; 2-oxoisovalerate dehydrogenase E1 component subunit beta: KJK29_18325, KJK29_18395; dihydrolipoyl dehydrogenase: lpdA; 2-oxoisovalerate dehydrogenase E2 component (dihydrolipoyl transacylase): KJK29_18320, KJK29_18390.
2-(2'-Methylthio)ethylmalic acid <=> 3-(2'-Methylthio)ethylmalic acid (R08620, EC 4.2.1.170). Catalysed by 3-isopropylmalate/(R)-2-methylmalate dehydratase large subunit: leuC.
Links 2-Oxo-5-methylthiopentanoic acid and Homomethionine. 2-Oxo-5-methylthiopentanoic acid + L-Amino acid <=> Homomethionine + 2-Oxo acid (R08622, EC 2.6.1.-). Catalysed by branched-chain amino acid aminotransferase: KJK29_10015, KJK29_31635.
2-(3'-Methylthio)propylmalic acid <=> 3-(3'-Methylthio)propylmalic acid (R08624, EC 4.2.1.170). Catalysed by 3-isopropylmalate/(R)-2-methylmalate dehydratase large subunit: leuC.
Links 2-Oxo-6-methylthiohexanoic acid and Dihomomethionine. 2-Oxo-6-methylthiohexanoic acid + L-Amino acid <=> Dihomomethionine + 2-Oxo acid (R08626, EC 2.6.1.-). Catalysed by branched-chain amino acid aminotransferase: KJK29_10015, KJK29_31635.
2-(4'-Methylthio)butylmalic acid <=> 3-(4'-Methylthio)butylmalic acid (R08628, EC 4.2.1.170). Catalysed by 3-isopropylmalate/(R)-2-methylmalate dehydratase large subunit: leuC.
2-(5'-Methylthio)pentylmalic acid <=> 3-(5'-Methylthio)pentylmalic acid (R08634, EC 4.2.1.170). Catalysed by 3-isopropylmalate/(R)-2-methylmalate dehydratase large subunit: leuC.
2-(6'-Methylthio)hexylmalic acid <=> 3-(6'-Methylthio)hexylmalic acid (R08641, EC 4.2.1.170). Catalysed by 3-isopropylmalate/(R)-2-methylmalate dehydratase large subunit: leuC.
2-(7'-Methylthio)heptylmalic acid <=> 3-(7'-Methylthio)heptylmalic acid (R08645, EC 4.2.1.170). Catalysed by 3-isopropylmalate/(R)-2-methylmalate dehydratase large subunit: leuC.

This pathway is 2-Oxocarboxylic acid metabolism - Streptomyces koelreuteriae.
KEGG pathway skg01210
Class: Pathway map

Modules complete in this genome:
Valine/isoleucine biosynthesis, pyruvate => valine / 2-oxobutanoate => isoleucine (M00019)
Ornithine biosynthesis, glutamate => ornithine (M00028)
Ectoine biosynthesis, aspartate => ectoine (M00033)
Citrate cycle, first carbon oxidation, oxaloacetate => 2-oxoglutarate (M00010)
Citrate cycle, second carbon oxidation, 2-oxoglutarate => oxaloacetate (M00011)
Leucine biosynthesis, 2-oxoisovalerate => 2-oxoisocaproate (M00432)
Pyruvate oxidation, pyruvate => acetyl-CoA (M00307)
